One subsystem of Pichia stipitis (Fxe/biomodels), a genome-scale metabolic model of Scheffersomyces stipitis: 16 reactions.

1. S-Adenosyl-L-methionine:[myelin-basic-protein]-arginine Nw-methyltransferase
   S-Adenosyl-L-methionine + [Myeline basic protein] L-arginine => S-Adenosyl-L-homocysteine + [Myeline basic protein] N(omega)-methyl-L-arginine  (cytosol)

2. 1-(5-phospho-D-ribosyl)-ATP:diphosphate
   ATP + 5-Phospho-alpha-D-ribose 1-diphosphate => Diphosphate + 1-(5-Phospho-D-ribosyl)-ATP  (cytosol)

3. Phosphoribosyl-ATP pyrophosphohydrolase
   H2O + 1-(5-Phospho-D-ribosyl)-ATP => Diphosphate + Phosphoribosyl-AMP  (cytosol)

4. 1-(5-phospho-D-ribosyl)-AMP 1,6-hydrolase
   H2O + Phosphoribosyl-AMP => 5-(5-Phospho-D-ribosylaminoformimino)-1-(5-phosphoribosyl)- imidazole-4-carboxamide  (cytosol)

5. N-(5'-Phospho-D-ribosylformimino)-5-amino-1-(5''-phospho-D-ribosyl)-4-imidazolecarboxamide ketol-isomerase
   5-(5-Phospho-D-ribosylaminoformimino)-1-(5-phosphoribosyl)- imidazole-4-carboxamide => N-(5'-Phospho-D-1'-ribulosylformimino)-5-amino-1-(5''-phospho-D- ribosyl)-4-imidazolecarboxamide  (cytosol)

6. Transferases
   L-Glutamine + N-(5'-Phospho-D-1'-ribulosylformimino)-5-amino-1-(5''-phospho-D- ribosyl)-4-imidazolecarboxamide => L-Glutamate + 1-(5'-Phosphoribosyl)-5-amino-4-imidazolecarboxamide + D-erythro-1-(Imidazol-4-yl)glycerol 3-phosphate  (cytosol)

7. 5-Formiminotetrahydrofolate:L-glutamate N-formiminotransferase
   L-Glutamate + 5-Formiminotetrahydrofolate <=> Tetrahydrofolate + N-Formimino-L-glutamate  (cytosol)

8. 5-Amino-2-oxopentanoate:2-oxoglutarate aminotransferase
   L-Glutamate + 3-(Imidazol-4-yl)-2-oxopropyl phosphate => 2-Oxoglutarate + L-Histidinol phosphate  (cytosol)

9. L-Histidinol-phosphate phosphohydrolase
   H2O + L-Histidinol phosphate => Orthophosphate + L-Histidinol  (cytosol)

10. L-Histidinol:NAD+ oxidoreductase
   NAD+ + L-Histidinol => NADH + H+ + L-Histidinal  (cytosol)

11. L-Histidinal:NAD+ oxidoreductase
   H2O + NAD+ + L-Histidinal => NADH + H+ + L-Histidine  (cytosol)

12. histidine ammonia-lyase
   L-Histidine => NH3 + Urocanate  (cytosol)

13. 4,5-Dihydro-4-oxo-5-imidazolepropanoate hydro-lyase
   H2O + Urocanate => 4-Imidazolone-5-propanoate  (cytosol)

14. 4-imidazolone-5-propanoate amidohydrolase
   H2O + 4-Imidazolone-5-propanoate => N-Formimino-L-glutamate  (cytosol)

15. D-erythro-1-(Imidazol-4-yl)glycerol 3-phosphate hydro-lyase
   D-erythro-1-(Imidazol-4-yl)glycerol 3-phosphate => H2O + 3-(Imidazol-4-yl)-2-oxopropyl phosphate  (cytosol)

16. 5-Formiminotetrahydrofolate ammonia-lyase (cyclizing)
   H+ + 5-Formiminotetrahydrofolate <=> NH3 + 5,10-Methenyltetrahydrofolate  (cytosol)

Subsystem: Histidine metabolism